One subsystem of reduced_model_S18 (LewisLabUCSD/iCHO3K), a genome-scale metabolic model of an organism or community that the file does not name: 18 reactions and 23 genes.

- atp c10h12n5o13p3 + l-fucose → proton + adp c10h12n5o10p2 + l-fucose 1-phosphate in the cytosol. Fucokinase (EC 2.7.1.52), encoded by Fcsk.
- proton + gtp c10h12n5o14p3 + l-fucose 1-phosphate ⇌ diphosphate + gdp-l-fucose in the cytosol. fucose-1-phosphate guanylyltransferase (EC 2.7.7.30), encoded by Fpgt.
- atp c10h12n5o13p3 + d-mannose → proton + adp c10h12n5o10p2 + d-mannose 6-phosphate in the cytosol. hexokinase (D-mannose:ATP) (EC 2.7.1.1, 2.7.1.7), encoded by Gck or Hk1 or Hk2 or Hk3 or Hkdc1.
- d-mannose 6-phosphate ⇌ d-fructose 6-phosphate in the cytosol. mannose-6-phosphate isomerase (EC 5.3.1.8), encoded by Mpi.
- Uridine 5'-triphosphate + d-fructose 6-phosphate → proton + d-fructose 1,6-bisphosphate + udp c9h11n2o12p2 in the cytosol. phosphofructokinase (UTP-dependent), encoded by Pfkp or Pfkl or Pfkm or (Pfkp and Pfkl) or (Pfkp and Pfkm) or (Pfkm and Pfkl).
- d-mannose 1-phosphate ⇌ d-mannose 6-phosphate in the cytosol. phosphomannomutase (EC 5.4.2.8), encoded by Pmm2 or Pmm1.
- proton + gdp c10h12n5o11p2 + d-mannose 1-phosphate → phosphate + gdp-d-mannose in the cytosol. mannose-1-phosphate guanylyltransferase (GDP) (EC 2.7.7.22), encoded by Gmppa or Gmppb.
- gdp-d-mannose → h2o + gdp-4-dehydro-6-deoxy-d-mannose in the cytosol. GDP-D-mannose dehydratase (EC 4.2.1.47), encoded by Gmds.
- proton + gtp c10h12n5o14p3 + d-mannose 1-phosphate → diphosphate + gdp-d-mannose in the cytosol. GTP:alpha-D-mannose-1-phosphate guanylyltransferase Fructose and mannose metabolism EC:2.7.7.13, encoded by Gmppa or Gmppb.
- itp c10h11n4o14p3 + d-mannose → proton + idp c10h11n4o11p2 + d-mannose 6-phosphate in the cytosol. Glycolysis / Glyconeogenesis EC:2.7.1.1, encoded by Hk1 or Hk2 or Hk3.
- datp c10h12n5o12p3 + d-mannose → proton + dadp c10h12n5o9p2 + d-mannose 6-phosphate in the cytosol. Glycolysis / Glyconeogenesis EC:2.7.1.1, encoded by Hk1 or Hk2 or Hk3.
- proton + nicotinamide adenine dinucleotide phosphate - reduced + d-glucose → nicotinamide adenine dinucleotide phosphate + Sorbitol in the cytosol. D-sorbitol reductase (EC 1.1.1.19, 1.1.1.2, 1.1.1.21), encoded by Akr1a1 or Akr1b1.
- nicotinamide adenine dinucleotide + Sorbitol → proton + nicotinamide adenine dinucleotide - reduced + d-fructose in the cytosol. D-sorbitol dehydrogenase (D-fructose producing) (EC 1.1.1.14, 1.1.1.15), encoded by Sord.
- atp c10h12n5o13p3 + d-fructose → proton + adp c10h12n5o10p2 + d-fructose 6-phosphate in the cytosol. hexokinase (D-fructose:ATP) (EC 2.7.1.1, 2.7.1.4), encoded by Gck or Hk1 or Hk2 or Hk3 or Hkdc1.
- atp c10h12n5o13p3 + d-fructose → proton + adp c10h12n5o10p2 + d-fructose 1-phosphate in the cytosol. ketohexokinase (EC 2.7.1.3), encoded by Khk.
- d-fructose 1-phosphate ⇌ dihydroxyacetone phosphate + d-glyceraldehyde in the cytosol. D-Fructose 1-phosphate D-glyceraldehyde-3-phosphate-lyase (EC 4.1.2.13), encoded by Aldoa or Aldob or Aldoc.
- itp c10h11n4o14p3 + d-fructose → proton + d-fructose 6-phosphate + idp c10h11n4o11p2 in the cytosol. Glycolysis / Glyconeogenesis EC:2.7.1.1, encoded by Hk1 or Hk2 or Hk3.
- datp c10h12n5o12p3 + d-fructose → proton + d-fructose 6-phosphate + dadp c10h12n5o9p2 in the cytosol. Glycolysis / Glyconeogenesis EC:2.7.1.1, encoded by Hk1 or Hk2 or Hk3.

Genes: Pfkp, Pfkl, Pfkm, Fpgt, Aldoa, Aldob, Aldoc, Fcsk, Gmds, Gck, Hk1, Hk2, Hk3, Hkdc1, Khk, Gmppa, Gmppb, Mpi, Pmm2, Pmm1, Sord, Akr1a1, Akr1b1

Subsystem: FRUCTOSE AND MANNOSE METABOLISM